Generated by homology with MetaCyc database (JunGeng/Microbiota-D3): thiazole biosynthesis I (facultative anaerobic bacteria)
Organism: Bacteroides ovatus
3 reactions and 4 genes.

1. 1-deoxy-D-xylulose-5-phosphate synthase;1-deoxy-D-xylulose 5-phosphate synthase;1-deoxyxylulose-5-phosphate synthase (DXS-RXN), EC 2.2.1.7
   D-glyceraldehyde 3-phosphate + H+ + pyruvate -> CO2 + 1-deoxy-D-xylulose 5-phosphate  (system)
   Genes: Bovatus_RS07035 or dxs

2. thiazole synthase;1-deoxy-D-xylulose 5-phosphate:thiol sulfurtransferase (THIAZOLSYN2-RXN), EC 2.8.1.10
   2-iminoacetate + 1-deoxy-D-xylulose 5-phosphate + C-terminal Gly-NH-CH(2)-C(O)SH residue -> 2-[(2R,5Z)-2-carboxy-4-methylthiazol-5(2H)-ylidene]ethyl phosphate + C-terminal Gly-Gly residue + 2 H2O  (system)
   Genes: Bovatus_RS04815
   Evidence: PMID 14567704

3. 2-iminoacetate synthase (RXN-11319), EC 4.1.99.19
   NADPH + S-Adenosyl-L-methionine + L-tyrosine -> 5'-deoxyadenosine + 4-methylphenol + 2-iminoacetate + L-methionine + NADP+ + H+  (system)
   Genes: thiH
   Evidence: PMID 17403671

Genes: Bovatus_RS07035, dxs, Bovatus_RS04815, thiH